triacylglycerol degradation in Isoalcanivorax pacificus
Subsystem of Alcanivorax-pacificus (paromita98/RECONSTRUCTION-OF-GENOME-SCALE-METABOLIC-MODEL), a genome-scale metabolic model of Isoalcanivorax pacificus. It holds 3 reactions and 2 genes.

1. triacylglycerol acylhydrolase (rxn05990_c0), EC 3.1.1.34, 3.1.1.3
   H2O + Triglyceride <-> H+ + Carboxylic acid + 1,2-Diacyl-sn-glycerol  (cytosol)
   Genes: NZ_CP004387_1_2421766_2422611 or NZ_CP004387_1_2423009_2423857

2. 1,2-Diacyl-sn-glycerol acylhydrolase (rxn06217_c0), EC 3.1.1.34, 3.1.1.3
   H2O + 1,2-Diacyl-sn-glycerol <-> H+ + Carboxylic acid + Glyceride  (cytosol)
   Genes: NZ_CP004387_1_2421766_2422611 or NZ_CP004387_1_2423009_2423857

3. 1,2-Diacyl-sn-glycerol acylhydrolase (rxn06218_c0), EC 3.1.1.34, 3.1.1.3
   H2O + 1,2-Diacyl-sn-glycerol <-> H+ + Carboxylic acid + 2-Glyceride  (cytosol)
   Genes: NZ_CP004387_1_2421766_2422611 or NZ_CP004387_1_2423009_2423857

Genes: NZ_CP004387_1_2421766_2422611, NZ_CP004387_1_2423009_2423857